626940.1115 (emmamglass/ProbioticsAndWomensHealth): D-Alanine metabolism
Organism: Phascolarctobacterium succinatutens
3 reactions and 5 genes.
The model file names no subsystems; reactions are grouped by the subsystem or pathway that their identifiers have in BiGG, VMH, KEGG or MetaCyc, so a group may be only a fragment of its pathway.
The model names genes by KEGG entries, such as pfac:PFJ30894_00191. These are probably homologs, not this organism's own genes.

1. ALAR, EC 5.1.1.1
   L-Alanine ⇌ D-Alanine  (cytosol)
   Genes: pfac:PFJ30894_00191 or rrs:RoseRS_2559

2. D-Alanine Aminotransferase, EC 2.6.1.21
   D-Alanine + 2-Oxoglutarate ⇌ D-Glutamate + Pyruvate  (cytosol)
   Genes: pfac:PFJ30894_01958

3. ALAALAr, EC 6.3.2.4
   ATP + 2 D-Alanine → Ala-Ala + ADP + Phosphate + H+  (cytosol)
   Genes: pfac:PFJ30894_02053 or gme:Gmet_0415